Bacillus_cereus_03BB108_SEED_model (yw595/SEED), a genome-scale metabolic model of Bacillus cereus 03BB108: subsystems with one or two reactions
The model file names no subsystems; reactions are grouped by the subsystem or pathway that their identifiers have in BiGG, VMH, KEGG or MetaCyc, so a group may be only a fragment of its pathway.

1. ATP:acetate phosphotransferase, EC 2.7.2.15
   ATP + Acetate + H+ <=> ADP + Acetylphosphate  (cytosol)
   Genes: peg.1262
2. Acetyl-CoA:orthophosphate acetyltransferase, EC 2.3.1.8
   Phosphate + Acetyl-CoA + H+ <=> CoA + Acetylphosphate  (cytosol)
   Genes: peg.3074
Subsystem: Taurine and hypotaurine metabolism

1. D-Fructose 6-phosphate:D-glyceraldehyde-3-phosphate glycolaldehyde, EC 2.2.1.1
   D-fructose-6-phosphate + Glyceraldehyde3-phosphate <=> D-Xylulose5-phosphate + D-Erythrose4-phosphate  (cytosol)
   Genes: (peg.467) or (peg.2124)
2. Sedoheptulose 1,7-bisphosphate D-glyceraldehyde-3-phosphate-lyase, EC 4.1.2.13
   Sedoheptulose 1,7-bisphosphate <=> Glycerone-phosphate + D-Erythrose4-phosphate  (cytosol)
   Genes: peg.3144
Subsystem: Carbon fixation in photosynthetic organisms

1. ATP:lipoate adenylyltransferase, EC 2.7.7.63
   ATP + H+ + Lipoate <=> PPi + Lipoyl-AMP  (cytosol)
   Genes: (peg.3980) or (peg.1841) or (peg.3075)
Subsystem: Lipoic acid metabolism

1. rxn03906, EC 1.14.13.1
   NADH + O2 + 2 H+ + 1-Hydroxy-2-naphthoate => H2O + NAD + CO2 + 1,2-Naphthalenediol  (cytosol)
   Genes: peg.3586
Subsystem: Polycyclic aromatic hydrocarbon degradation

1. ATP synthase (four protons for one ATP), EC 3.6.3.14, 7.1.2.2
   ADP [cytosol] + Phosphate [cytosol] + 4 H+ [extracellular] <=> H2O [cytosol] + ATP [cytosol] + 3 H+ [cytosol]
   Genes: (peg.1405 and peg.3149 and peg.3150 and peg.3151 and peg.3152 and peg.3153 and peg.3154 and peg.3155 and peg.3156) or (peg.1717 and peg.3148 and peg.3149 and peg.3150 and peg.3151 and peg.3152 and peg.3153 and peg.3154 and peg.3155 and peg.3156 and peg.456)
Subsystem: ATP biosynthesis

1. ATP:Sedoheptulose 7-phosphate 1-phosphotransferase, EC 2.7.1.11
   ATP + Sedoheptulose7-phosphate <=> ADP + Sedoheptulose 1,7-bisphosphate  (cytosol)
   Genes: peg.5119
Subsystem: sedoheptulose bisphosphate bypass

1. UDP-N-acetyl-D-mannosamine:N-acetyl-beta-D-, EC 2.4.1.187
   UDP-N-acetyl-D-mannosamine + Undecaprenyl diphospho N-acetyl-glucosamine <=> UDP + N-Acetyl-beta-D-mannosaminyl-1,4-N-acetyl-D- glucosaminyldiphosphoundecaprenol  (cytosol)
   Genes: (peg.3038) or (peg.1178)
Subsystem: poly(ribitol phosphate) wall teichoic acid biosynthesis I (B. subtilis)

1. Spermidine acetyltransferase, EC 2.3.1.57
   Acetyl-CoA + Spermidine => CoA + H+ + N1-Acetylspermidine  (cytosol)
   Genes: peg.5214
Subsystem: spermine and spermidine degradation I

1. fatty-acid--CoA ligase (octadecanoate), EC 6.2.1.3
   ATP + CoA + H+ + ocdca => PPi + AMP + strcoa  (cytosol)
   Genes: (peg.2310 and peg.4604 and peg.4666) or (peg.2066) or (peg.492) or (peg.1843) or (peg.25)
2. fatty-acid--CoA ligase (tetradecanoate), EC 6.2.1.3
   ATP + CoA + H+ + Myristic acid => PPi + AMP + Myristoyl-CoA  (cytosol)
   Genes: (peg.2310 and peg.4604 and peg.4666) or (peg.2066) or (peg.492) or (peg.1843) or (peg.25)
Subsystem: long-chain fatty acid activation

1. rxn04454, EC 4.1.99.-
   Isochorismate => Pyruvate + SALC  (cytosol)
   Genes: peg.3984
2. Isochorismate pyruvate-hydrolase, EC 3.3.2.1
   H2O + Isochorismate => Pyruvate + 2,3-Dihydroxy-2,3-dihydrobenzoate  (cytosol)
   Genes: (peg.3929) or (peg.16 and peg.2789) or (peg.4192) or (peg.342)
Subsystem: Biosynthesis of siderophore group nonribosomal peptides

1. NADH dehydrogenase (ubiquinone-8 ), EC 1.6.5.2, 1.6.5.3, 1.6.5.9
   NADH + H+ + Ubiquinone-8 => NAD + Ubiquinol-8  (cytosol)
   Genes: (peg.228) or (peg.4038) or (peg.1557) or (peg.1545) or (peg.5226)
2. succinate dehydrogenase (irreversible), EC 1.3.99.1
   Succinate + Ubiquinone-8 <=> Fumarate + Ubiquinol-8  (cytosol)
   Genes: peg.2318 and peg.2319 and peg.2320
Subsystem: aerobic respiration I (cytochrome c)

1. glycerol-3-phosphate dehydrogenase (ubiquinone-8), EC 1.1.5.3, 1.1.99.5
   Glycerol-3-phosphate + Ubiquinone-8 => Glycerone-phosphate + Ubiquinol-8  (cytosol)
   Genes: peg.1783
2. glycerol-3-phosphate dehydrogenase (demethylmenaquinone-8), EC 1.1.5.3, 1.1.99.5
   Glycerol-3-phosphate + 2-Demethylmenaquinone 8 => Glycerone-phosphate + 2-Demethylmenaquinol 8  (cytosol)
   Genes: peg.1783
Subsystem: glycerol-3-phosphate to cytochrome bo oxidase electron transfer

1. D-Glucose-6-phosphate:NADP+ 1-oxoreductase, EC 1.1.1.363, 1.1.1.49
   NADP + D-glucose-6-phosphate <=> NADPH + H+ + 6-phospho-D-glucono-1-5-lactone  (cytosol)
   Genes: peg.468
Subsystem: pentose phosphate pathway (oxidative branch) I

1. S-(5-deoxy-D-ribos-5-yl)-L-homocysteine homocysteine-lyase, EC 4.4.1.21
   S-Ribosylhomocysteine <=> Homocysteine + 4-5-dihydroxy-2-3-pentanedione  (cytosol)
   Genes: peg.1432
Subsystem: S-adenosyl-L-methionine cycle I

1. (R)-3-Hydroxybutanoate:NAD+ oxidoreductase, EC 1.1.1.30
   NAD + (R)-3-Hydroxybutanoate <=> NADH + H+ + Acetoacetate  (cytosol)
   Genes: peg.3493
2. (S)-3-Hydroxy-3-methylglutaryl-CoA acetoacetate-lyase, EC 4.1.3.4
   HMG-CoA <=> Acetyl-CoA + Acetoacetate  (cytosol)
   Genes: peg.864
Subsystem: Synthesis and degradation of ketone bodies

1. Superoxide:superoxide oxidoreductase, EC 1.15.1.1
   2 O2- => O2 + H2O2  (cytosol)
   Genes: (peg.5278) or (peg.1526) or (peg.3911) or (peg.3012)
Subsystem: superoxide radicals degradation

1. molybdate transport via ABC system, EC 3.6.3.29, 3.A.1.8.-
   H2O [cytosol] + ATP [cytosol] + Molybdate [extracellular] => ADP [cytosol] + Phosphate [cytosol] + H+ [cytosol] + Molybdate [cytosol]
   Genes: peg.3805 and peg.3806 and peg.3807
Subsystem: molybdenum cofactor biosynthesis

1. 4-Nitrophenyl phosphate phosphohydrolase, EC 3.1.3.1
   H2O + 4-Nitrophenyl phosphate => Phosphate + H+ + PNP  (cytosol)
   Genes: (peg.55) or (peg.2506)
2. Acylamide aminohydrolase, EC 3.5.1.4
   H2O + Benzamide => NH3 + Benzoate  (cytosol)
   Genes: peg.3497
Subsystem: Aminobenzoate degradation

1. rxn00449, EC 1.1.3.8
   L-Ascorbate + H+ <=> L-xylo-Hexulonolactone  (cytosol)
   Genes: peg.4712
2. L-gulono-1,4-lactone:oxygen 3-oxidoreductase, EC 1.1.3.8
   O2 + L-Gulonolactone => H2O2 + L-xylo-Hexulonolactone  (cytosol)
   Genes: peg.4712
Subsystem: Ascorbate and aldarate metabolism

1. 1,4-dihydroxy-2-naphthoate octaprenyltransferase, EC 2.5.1.74
   H+ + 1-4-Dihydroxy-2-naphthoate + Farnesylfarnesylgeraniol => CO2 + PPi + 2-Demethylmenaquinol 8  (cytosol)
   Genes: peg.1500
2. GTP 7,8-8,9-dihydrolase, EC 3.5.4.16
   H2O + GTP => Formate + H+ + 7,8-Dihydroneopterin 3'-triphosphate  (cytosol)
   Genes: peg.4268
Subsystem: superpathway of chorismate metabolism

1. (2-Aminoethyl)phosphonate:pyruvate aminotransferase, EC 2.6.1.37
   Pyruvate + Ciliatine <=> L-Alanine + Phosphonoacetaldehyde  (cytosol)
   Genes: peg.4127
2. 2-Phosphonoacetaldehyde phosphonohydrolase, EC 3.11.1.1
   H2O + Phosphonoacetaldehyde => Phosphate + Acetaldehyde  (cytosol)
   Genes: peg.4126
Subsystem: Phosphonate and phosphinate metabolism

1. L-Aspartate-4-semialdehyde hydro-lyase (adding pyruvate and, EC 4.2.1.52
   Pyruvate + L-Aspartate4-semialdehyde => 2 H2O + H+ + Dihydrodipicolinate  (cytosol)
   Genes: peg.2236
Subsystem: L-lysine biosynthesis I

1. dihydoorotic acid dehydrogenase (quinone8), EC 1.3.3.1, 1.3.5.2
   S-Dihydroorotate + Ubiquinone-8 => Orotate + Ubiquinol-8  (cytosol)
   Genes: peg.5093 and peg.5094
Subsystem: superpathway of histidine, purine, and pyrimidine biosynthesis

1. D-glycero-D-manno-heptose 1,7-bisphosphate phosphatase, EC 3.1.-.-
   H2O + D-Glycero-D-manno-heptose1-7-bisphosphate => Phosphate + H+ + D-Glycero-D-manno-heptose1-phosphate  (cytosol)
   Genes: peg.4498
Subsystem: Lipopolysaccharide biosynthesis

1. Malate dehydrogenase (ubiquinone 8 as acceptor), EC 1.1.5.4, 1.1.99.16
   L-Malate + Ubiquinone-8 <=> Oxaloacetate + Ubiquinol-8  (cytosol)
   Genes: peg.28
Subsystem: TCA cycle VII (acetate-producers)

1. salicylate,NADH:oxygen oxidoreductase (1-hydroxylating,, EC 1.14.13.1
   NADH + O2 + 2 H+ + SALC => H2O + NAD + CO2 + Catechol  (cytosol)
   Genes: peg.3586
Subsystem: Dioxin degradation

1. D-glucose transport in via proton symport
   D-Glucose [extracellular] + H+ [extracellular] <=> D-Glucose [cytosol] + H+ [cytosol]
   Genes: peg.315
Subsystem: 1,3-propanediol biosynthesis (engineered)

1. UDP-N-acetylglucosamine:undecaprenylphosphate N-acetylglucosamine -1-phosphate transferase, EC 2.7.8.33
   UDP-N-acetylglucosamine + Undecaprenylphosphate <=> UMP + Undecaprenyl diphospho N-acetyl-glucosamine  (cytosol)
   Genes: peg.3270
Subsystem: enterobacterial common antigen biosynthesis

1. Farnesyl diphosphate:Isopentenyl diphosphate farnesyl transferase, EC 2.5.1.-
   Isopentenyldiphosphate + Farnesyldiphosphate => PPi + trans,trans,cis-Geranylgeranyl diphosphate  (cytosol)
   Genes: peg.2263
Subsystem: rubber biosynthesis

1. glycerol transport in/out via diffusion reversible
   Glycerol [cytosol] <=> Glycerol [extracellular]
   Genes: peg.1781
Subsystem: glycerol degradation I

1. GGTT, EC 2.5.1.81
   Isopentenyldiphosphate + Geranylgeranyl diphosphate => PPi + pendp  (cytosol)
   Genes: peg.4265 and peg.4267
Subsystem: ophiobolin F biosynthesis

1. membrane alanyl aminopeptidase, EC 3.4.11.2
   H2O + Cys-Gly <=> Glycine + L-Cysteine  (cytosol)
   Genes: (peg.4212) or (peg.5427) or (peg.3107) or (peg.3991) or (peg.1541) or (peg.809)
Subsystem: Glutathione metabolism

1. Succinate:(acceptor) oxidoreductase, EC 1.3.99.1
   FAD + Succinate <=> Fumarate + FADH2  (cytosol)
   Genes: peg.2318 and peg.2319 and peg.2320
Subsystem: Carbon fixation pathways in prokaryotes

1. Pyrophosphate phosphohydrolase, EC 3.6.1.1
   H2O + PPi => 2 Phosphate + 2 H+  (cytosol)
   Genes: peg.1138
Subsystem: (aminomethyl)phosphonate degradation

1. Acetoin dehydrogenase, EC 2.3.1.190
   NAD + CoA + ACTN <=> NADH + Acetyl-CoA + H+ + Acetaldehyde  (cytosol)
   Genes: peg.1086 and peg.1087 and peg.1088 and peg.1089
Subsystem: acetoin degradation

1. stearoyl-glycerol-3-phosphate O-acyltransferase, EC 2.3.1.15
   Glycerol-3-phosphate + strcoa => CoA + 1-octadecanoyl-sn-glycerol 3-phosphate  (cytosol)
   Genes: peg.2037 and peg.5060
Subsystem: superpathway of phospholipid biosynthesis I (bacteria)

1. AMID5, EC 3.5.1.4
   H2O + Acrylamide => NH3 + Acrylate  (cytosol)
   Genes: peg.3497
Subsystem: Styrene degradation

1. L-2-amino-3-oxobutanoate decarboxylation (spontaneous)
   H+ + L-2-Amino-acetoacetate => CO2 + Aminoacetone  (cytosol)
   Genes: none (spontaneous)
Subsystem: aminopropanol phosphate biosynthesis II

1. 2-Aminoadipate 6-semialdehyde, EC 1.4.1.18
   2-Aminoadipate 6-semialdehyde => H2O + H+ + delta1-Piperideine-6-L-carboxylate  (cytosol)
   Genes: none (spontaneous)
Subsystem: Tropane, piperidine and pyridine alkaloid biosynthesis